Cardiolipin Biosynthesis CL(12:0/a-13:0/i-18:0/18:2(9Z,11Z)) (SMP0192032, PW193724)

Organism: Homo sapiens
Category: Metabolite Pathway / Metabolic

Summary:
Cardiolipin (CL) is an important component of the inner mitochondrial membrane where it constitutes about 20% of the total lipid composition. It is essential for the optimal function of numerous enzymes that are involved in mitochondrial energy metabolism (Wikipedia). Cardiolipin biosynthesis occurs mainly in the mitochondria, but there also exists an alternative synthesis route for CDP-diacylglycerol that takes place in the endoplasmic reticulum. This second route may supplement this pathway. All membrane-localized enzymes are coloured dark green in the image. First, dihydroxyacetone phosphate (or glycerone phosphate) from glycolysis is used by the cytosolic enzyme glycerol-3-phosphate dehydrogenase [NAD(+)] to synthesize sn-glycerol 3-phosphate. Second, the mitochondrial outer membrane enzyme glycerol-3-phosphate acyltransferase esterifies an acyl-group to the sn-1 position of sn-glycerol 3-phosphate to form 1-acyl-sn-glycerol 3-phosphate (lysophosphatidic acid or LPA). Third, the enzyme 1-acyl-sn-glycerol-3-phosphate acyltransferase converts LPA into phosphatidic acid (PA or 1,2-diacyl-sn-glycerol 3-phosphate) by esterifying an acyl-group to the sn-2 position of the glycerol backbone. PA is then transferred to the inner mitochondrial membrane to continue cardiolipin synthesis. Fourth, magnesium-dependent phosphatidate cytidylyltransferase catalyzes the conversion of PA into CDP-diacylglycerol. Fifth, CDP-diacylglycerol--glycerol-3-phosphate 3-phosphatidyltransferase synthesizes phosphatidylglycerophosphate (PGP). Sixth, phosphatidylglycerophosphatase and protein-tyrosine phosphatase dephosphorylates PGP to form phosphatidylglycerol (PG). Last, cardiolipin synthase catalyzes the synthesis of cardiolipin by transferring a phosphatidyl group from a second CDP-diacylglycerol to PG. It requires a divalent metal cation cofactor.

Reactions among these elements:
1. Dihydroxyacetone phosphate + NADH => Glycerol 3-phosphate + NAD; enzyme: Glycerol-3-phosphate dehydrogenase [NAD(+)], cytoplasmic (GPD1)
2. Lauroyl-CoA + Glycerol 3-phosphate => Coenzyme A + LysoPA(12:0/0:0); enzyme: Glycerol-3-phosphate acyltransferase (GPAM), glycerol-3-phosphate acyltransferase

Proteins:
Glycerol-3-phosphate dehydrogenase [NAD(+)], cytoplasmic (GPD1, P21695); 1-Acyl-sn-glycerol-3-phosphate acyltransferase epsilon (AGPAT5, Q9NUQ2); Phosphatidate cytidylyltransferase 2 (CDS2, O95674); CDP-diacylglycerol--glycerol-3-phosphate 3-phosphatidyltransferase, mitochondrial (PGS1, Q32NB8); Phosphatidylglycerophosphatase and protein-tyrosine phosphatase 1 (PTPMT1, Q8WUK0); Cardiolipin synthase (CRLS1, Q9UJA2); Glycerol-3-phosphate acyltransferase

Genes in the diagram:
GPAM

Metabolites:
Anteisotridecanoyl-CoA; CDP-DG(i-18:0/18:2(9Z,11Z)); Coenzyme A; Cytidine monophosphate; Cytidine triphosphate; Dihydroxyacetone phosphate; Glycerol 3-phosphate; Hydrogen Ion; Lauroyl-CoA; LysoPA(12:0/0:0); NAD; NADH; PG(16:0/16:0); Phosphate; Pyrophosphate; Water

References:
PMID 16678169, PMID 21173190, PMID 22409430, PMID 18238778, PMID 16460752, PMID 24549054, PMID 7772607, PMID 14702039, PMID 17974005